Cardiolipin Biosynthesis CL(18:1(9Z)/22:5(7Z,10Z,13Z,16Z,19Z)/22:5(7Z,10Z,13Z,16Z,19Z)/20:4(5Z,8Z,11Z,14Z)) (SMP0079426, PW080442)

Organism: Bos taurus
Category: Metabolic

Summary
Cardiolipin (CL) is an important component of the inner mitochondrial membrane where it constitutes about 20% of the total lipid composition. It is essential for the optimal function of numerous enzymes that are involved in mitochondrial energy metabolism. (Wikipedia) Cardiolipin biosynthesis occurs mainly in the mitochondria, but there also exists an alternative synthesis route for CDP-diacylglycerol that takes place in the endoplasmic reticulum. This second route may supplement this pathway. All membrane-localized enzymes are coloured dark green in the image. First, dihydroxyacetone phosphate (or glycerone phosphate) from glycolysis is used by the cytosolic enzyme glycerol-3-phosphate dehydrogenase [NAD(+)] to synthesize sn-glycerol 3-phosphate. Second, the mitochondrial outer membrane enzyme glycerol-3-phosphate acyltransferase esterifies an acyl-group to the sn-1 position of sn-glycerol 3-phosphate to form 1-acyl-sn-glycerol 3-phosphate (lysophosphatidic acid or LPA). Third, the enzyme 1-acyl-sn-glycerol-3-phosphate acyltransferase converts LPA into phosphatidic acid (PA or 1,2-diacyl-sn-glycerol 3-phosphate) by esterifying an acyl-group to the sn-2 position of the glycerol backbone. PA is then transferred to the inner mitochondrial membrane to continue cardiolipin synthesis. Fourth, magnesium-dependent phosphatidate cytidylyltransferase catalyzes the conversion of PA into CDP-diacylglycerol. Fifth, CDP-diacylglycerol--glycerol-3-phosphate 3-phosphatidyltransferase synthesizes phosphatidylglycerophosphate (PGP). Sixth, phosphatidylglycerophosphatase and protein-tyrosine phosphatase dephosphorylates PGP to form phosphatidylglycerol (PG). Last, cardiolipin synthase catalyzes the synthesis of cardiolipin by transferring a phosphatidyl group from a second CDP-diacylglycerol to PG. It requires a divalent metal cation cofactor.

Proteins
Glycerol-3-phosphate dehydrogenase [NAD(+)], cytoplasmic (GPD1, Q5EA88); Phosphatidate cytidylyltransferase 2 (CDS2, A0JNC1); Dihydroxyacetone phosphate acyltransferase (GNPAT, A4IF87); CDP-diacylglycerol--glycerol-3-phosphate 3-phosphatidyltransferase, mitochondrial (PGS1, Q2KJ28); CRLS1 protein (CRLS1, A5PJS7); Protein tyrosine phosphatase, mitochondrial 1 (PTPMT1, Q2NKZ7); 1-acyl-sn-glycerol-3-phosphate acyltransferase delta (AGPAT4, Q5E9R2)

Metabolites
CDP-DG(18:1(9Z)/22:5(7Z,10Z,13Z,16Z,19Z)); CDP-DG(22:5(7Z,10Z,13Z,16Z,19Z)/20:4(5Z,8Z,11Z,14Z)); CL(18:1(9Z)/22:5(7Z,10Z,13Z,16Z,19Z)/22:5(7Z,10Z,13Z,16Z,19Z)/20:4(5Z,8Z,11Z,14Z)); Clupanodonoyl-CoA; Coenzyme A; Cytidine monophosphate; Cytidine triphosphate; Dihydroxyacetone phosphate; Glycerol 3-phosphate; Hydrogen Ion; LPA(18:1(9Z)/0:0); NAD; NADH; Oleoyl-CoA; PA(18:1(9Z)/22:5(7Z,10Z,13Z,16Z,19Z)); PG(18:1(9Z)/22:5(7Z,10Z,13Z,16Z,19Z)); PGP(18:1(9Z)/22:5(7Z,10Z,13Z,16Z,19Z)); Phosphate; Pyrophosphate; Water

Reactions and transport
1. NADH + Dihydroxyacetone phosphate + Hydrogen Ion => NAD + Glycerol 3-phosphate; enzyme: Glycerol-3-phosphate dehydrogenase [NAD(+)], cytoplasmic (GPD1)
2. Oleoyl-CoA + Glycerol 3-phosphate => Coenzyme A + LPA(18:1(9Z)/0:0); enzyme: Dihydroxyacetone phosphate acyltransferase (GNPAT)
3. Clupanodonoyl-CoA + LPA(18:1(9Z)/0:0) => Coenzyme A + PA(18:1(9Z)/22:5(7Z,10Z,13Z,16Z,19Z)); enzyme: 1-acyl-sn-glycerol-3-phosphate acyltransferase delta (AGPAT4)
4. Transport: PA(18:1(9Z)/22:5(7Z,10Z,13Z,16Z,19Z)) [Mitochondrial Outer Membrane] => PA(18:1(9Z)/22:5(7Z,10Z,13Z,16Z,19Z)) [Mitochondrial Inner Membrane]
5. Cytidine triphosphate + PA(18:1(9Z)/22:5(7Z,10Z,13Z,16Z,19Z)) => CDP-DG(18:1(9Z)/22:5(7Z,10Z,13Z,16Z,19Z)) + Pyrophosphate; enzyme: Phosphatidate cytidylyltransferase 2 (CDS2); EC 2.7.7.41
6. CDP-DG(18:1(9Z)/22:5(7Z,10Z,13Z,16Z,19Z)) + Glycerol 3-phosphate => Cytidine monophosphate + PGP(18:1(9Z)/22:5(7Z,10Z,13Z,16Z,19Z)); enzyme: CDP-diacylglycerol--glycerol-3-phosphate 3-phosphatidyltransferase, mitochondrial (PGS1); EC 2.7.8.5
7. Water + PGP(18:1(9Z)/22:5(7Z,10Z,13Z,16Z,19Z)) => PG(18:1(9Z)/22:5(7Z,10Z,13Z,16Z,19Z)) + Phosphate; enzyme: Protein tyrosine phosphatase, mitochondrial 1 (PTPMT1)
8. CDP-DG(22:5(7Z,10Z,13Z,16Z,19Z)/20:4(5Z,8Z,11Z,14Z)) + PG(18:1(9Z)/22:5(7Z,10Z,13Z,16Z,19Z)) => Cytidine monophosphate + CL(18:1(9Z)/22:5(7Z,10Z,13Z,16Z,19Z)/22:5(7Z,10Z,13Z,16Z,19Z)/20:4(5Z,8Z,11Z,14Z)); enzyme: CRLS1 protein (CRLS1)

Linked pathways
Glycolysis via Dihydroxyacetone phosphate